One subsystem of Model Exported from COBRA Toolbox (Rimmi-K/chkn26), a genome-scale metabolic model of an organism or community that the file does not name: 13 reactions.

reaction | equation | compartment | EC | gene rule | PMID
Coenzyme A transport  nuclear | CoA [cytosol] <=> CoA [unknownCompartment6] | several | - | - | -
Hydrogen peroxide nuclear transport | Hydrogen peroxide [cytosol] <=> Hydrogen peroxide [unknownCompartment6] | several | - | - | -
H2O transport  nuclear | H2O [unknownCompartment6] <=> H2O [cytosol] | several | - | - | -
Superoxide anion transport via diffusion (nucleus) | superoxide [cytosol] <=> superoxide [unknownCompartment6] | several | - | - | -
O2 transport (diffusion), nucleus | O2 [cytosol] <=> O2 [unknownCompartment6] | several | - | - | -
Phosphate transport, nuclear | phosphate [unknownCompartment6] <=> phosphate [cytosol] | several | - | - | -
L-lysine transport, nuclear | L-lysinium(1+) [cytosol] <=> L-lysinium(1+) [unknownCompartment6] | several | - | - | -
dIDP nuclear transport | dIDP [cytosol] <=> dIDP [unknownCompartment6] | several | - | - | -
dITP nuclear transport | dITP(4-) [cytosol] <=> dITP(4-) [unknownCompartment6] | several | - | - | -
dTDP nuclear transport | dTDP [cytosol] <=> dTDP [unknownCompartment6] | several | - | - | -
dTTP diffusion in nucleus | dTTP [cytosol] <=> dTTP [unknownCompartment6] | several | - | - | -
Biotin transport, nuclear | Biotin [cytosol] <=> Biotin [unknownCompartment6] | several | - | - | -
Biocytin transport, nuclear | Biocytin [cytosol] <=> Biocytin [unknownCompartment6] | several | - | - | -

Subsystem: Transport, nuclear